Path2Models BMID000000142084: Histidine metabolism
Organism: Burkholderia sp. KJ006
13 reactions and 18 genes.
The model assigns no subsystems; reactions are grouped by the KEGG pathway of their KEGG reaction, so a group may be only a fragment of its pathway. Arrows are two-way because the pipeline did not curate directions.

reaction | equation | compartment | EC | gene rule | PMID
MNXR55662_i: 4-imidazolone-5-propanoate amidohydrolase | H(+) + H2O + 4-Imidazolone-5-propanoate ⇌ H(+) + N-formimidoyl-L-glutamate(1-) | intracellular | 3.5.2.7 | MYA_1955 | -
MNXR56038_i: 4,5-Dihydro-4-oxo-5-imidazolepropanoate hydro-lyase | H(+) + 4-Imidazolone-5-propanoate ⇌ H(+) + H2O + trans-urocanate | intracellular | 4.2.1.49 | MYA_1957 | -
MNXR2963_i: L-histidine ammonia-lyase (urocanate-forming) | NH4(+) + trans-urocanate ⇌ L-histidine zwitterion | intracellular | 4.3.1.3 | MYA_1959 or MYA_5457 | -
MNXR59227_i: L-histidinal:NAD+ oxidoreductase | H2O + L-histidinal + NAD(+) ⇌ 2 H(+) + NADH(2-) + L-histidine zwitterion | intracellular | 1.1.1.23 | MYA_0344 | -
MNXR3098_i: Imidazole acetaldehyde:NAD+ oxidoreductase | 2 H(+) + NADH(2-) + imidazole-4-acetate ⇌ imidazole-4-acetaldehyde + H2O + NAD(+) | intracellular | 1.2.1.3 | MYA_0131 or MYA_2191 or MYA_3147 | -
MNXR58251_i: L-Histidinol:NAD+ oxidoreductase | H(+) + NADH(2-) + L-histidinal ⇌ L-histidinol(1+) + NAD(+) | intracellular | 1.1.1.23 | MYA_0344 | -
MNXR55088_i: 1-(5-phospho-D-ribosyl)-ATP:diphosphate phospho-alpha-D-ribosyl-transferase | ATP + 5-phosphoribosyl diphosphate ⇌ diphosphate(3-) + 1-(5-phospho-D-ribosyl)-ATP | intracellular | 2.4.2.17 | MYA_0343 or MYA_1592 | -
MNXR4426_i: Phosphoribosyl-ATP pyrophosphohydrolase | H(+) + diphosphate(3-) + 1-(5-phosphoribosyl)-5'-AMP ⇌ 1-(5-phospho-D-ribosyl)-ATP + H2O | intracellular | 3.6.1.31 | MYA_0351 | -
MNXR31722_i: 5-Amino-2-oxopentanoate:2-oxoglutarate aminotransferase | 3-(imidazol-4-yl)-2-oxopropyl phosphate(2-) + L-glutamate ⇌ L-histidinol phosphate(1-) + 2-oxoglutarate | intracellular | 2.6.1.9 | MYA_0345 or MYA_2566 or MYA_4283 | -
MNXR3090_i: D-erythro-1-(Imidazol-4-yl)glycerol 3-phosphate hydro-lyase | 3-(imidazol-4-yl)-2-oxopropyl phosphate(2-) + H2O ⇌ D-erythro-1-(imidazol-4-yl)glycerol 3-phosphate(2-) | intracellular | 4.2.1.19 | MYA_0346 | -
MNXR31741_i: R04558 | H(+) + D-erythro-1-(imidazol-4-yl)glycerol 3-phosphate(2-) + 5-amino-1-(5-phospho-D-ribosyl)imidazole-4-carboxamide(2-) + L-glutamate ⇌ 5-[(5-phospho-1-deoxy-D-ribulos-1-ylimino)methylamino]-1-(5-phospho-D-ribosyl)imidazole-4-carboxamide + L-glutamine zwitterion | intracellular | 2.4.2.-, 4.1.3.- | MYA_0348 | -
MNXR4439_i: N-(5'-Phospho-D-ribosylformimino)-5-amino-1- (5''-phospho-D-ribosyl)-4-imidazolecarboxamide ketol-isomerase | 1-(5-phospho-D-ribosyl)-5-[(5-phospho-D-ribosylamino)methylideneamino]imidazole-4-carboxamide(4-) ⇌ 5-[(5-phospho-1-deoxy-D-ribulos-1-ylimino)methylamino]-1-(5-phospho-D-ribosyl)imidazole-4-carboxamide | intracellular | 5.3.1.16 | MYA_0349 | -
MNXR4424_i: 1-(5-phospho-D-ribosyl)-AMP 1,6-hydrolase | 1-(5-phospho-D-ribosyl)-5-[(5-phospho-D-ribosylamino)methylideneamino]imidazole-4-carboxamide(4-) ⇌ 1-(5-phosphoribosyl)-5'-AMP + H2O | intracellular | 3.5.4.19 | MYA_0350 | -